ROS detoxification in Bacillus cereus HuA2 4
Subsystem of AGORA2 Bacillus cereus HuA2 4, a genome-scale metabolic model of Bacillus cereus HuA2 4, version 2.01. It holds 3 reactions and 18 genes.

1. Superoxide Dismutase (SPODM), EC 1.15.1.1
   2 proton + 2 superoxide => Hydrogen peroxide + O2  (cytosol)
   Genes: (IG7_RS25755 or IG7_RS20070) or IG7_RS06610 or IG7_RS23205

2. hydrogen peroxide reductase (thioredoxin) (THIORDXi), EC 1.11.1.7
   Hydrogen peroxide + Reduced thioredoxin => 2 Water + Oxidized thioredoxin  (cytosol)
   Genes: IG7_RS23600 or IG7_RS01590 or IG7_RS06205 or WP_002030631.1 or IG7_RS10645 or IG7_RS03170 or IG7_RS10060 or WP_002144279.1 or WP_002085930.1 or IG7_RS21190 or WP_002091101.1

3. Hydrogen-Peroxide:Hydrogen-Peroxide Oxidoreductase Ec:1.11.1.6 (r0010)
   2 Hydrogen peroxide => 2 Water + O2  (cytosol)
   Genes: (IG7_RS05080 or IG7_RS22470 or WP_002140813.1) or (WP_002140813.1 or IG7_RS05080 or IG7_RS22470)

Genes: IG7_RS25755, IG7_RS20070, IG7_RS06610, IG7_RS23205, IG7_RS23600, IG7_RS01590, IG7_RS06205, WP_002030631.1, IG7_RS10645, IG7_RS03170, IG7_RS10060, WP_002144279.1, WP_002085930.1, IG7_RS21190, WP_002091101.1, IG7_RS05080, IG7_RS22470, WP_002140813.1